One subsystem of Model Exported from COBRA Toolbox (emilpaulitz/PCM), a genome-scale metabolic model of an organism or community that the file does not name: 50 reactions and 96 genes.

- Adenosine 5-triphosphate + Aspartate → Adenosine 5-diphosphate + Aspartyl-4-phosphate in the chloroplast. ATP:L-aspartate 4-phosphotransferase (EC 2.7.2.4), encoded by LOC113271586 or LOC113281164 or LOC113283419 or LOC113356609 or lcl_NC_039360.1_prot_XP_026455569.1_2739 or lcl_NC_039360.1_prot_XP_026455570.1_2740 or lcl_NC_039361.1_prot_XP_026377271.1_4350 or lcl_NC_039361.1_prot_XP_026377272.1_4349 or lcl_NC_039362.1_prot_XP_026388448.1_4503.
- Adenosine 5-triphosphate + H+, proton + N-Acetyl-L-glutamate ⇌ Adenosine 5-diphosphate + N-Acetyl-L-glutamate 5-phosphate in the chloroplast. ATP:N-acetyl-L-glutamate 5-phosphotransferase (EC 2.7.2.8), encoded by LOC113297237.
- Nicotinamide adenine dinucleotide phosphate + Orthophosphate + H+, proton + N-Acetyl-L-glutamate 5-semialdehyde ⇌ Nicotinamide adenine dinucleotide phosphate - reduced + N-Acetyl-L-glutamate 5-phosphate in the chloroplast. N-acetyl-L-glutamate-5-semialdehyde:NADP+ 5-oxidoreductase (phosphrylating) (EC 1.2.1.38), encoded by LOC113349748.
- Nicotinamide adenine dinucleotide phosphate + Orthophosphate + Aspartate 4-semialdehyde ⇌ Nicotinamide adenine dinucleotide phosphate - reduced + H+, proton + Aspartyl-4-phosphate in the chloroplast. L-Aspartate-4-semialdehyde:NADP+ oxidoreductase (phosphorylating) (EC 1.2.1.11), encoded by LOC113286742.
- 2 Pyruvate + H+, proton → CO2, carbon dioxide + 2-Acetolactate in the chloroplast. pyruvate:pyruvate acetaldehydetransferase (decarboxylating); (EC 2.2.1.6), encoded by LOC113276638 or LOC113281531.
- ThPP, Thiamine pyrophosphate + 2-Acetolactate ⇌ Pyruvate + 2-(alpha-Hydroxyethyl)thiamine diphosphate in the chloroplast. (S)-2-Acetolactate pyruvate-lyase (carboxylating) (EC 2.2.1.6), encoded by LOC113276638 or LOC113281531.
- alpha-Ketoglutarate, 2-Oxoglutarate + L-Alanine ⇌ Pyruvate + Glutamate in the chloroplast. L-alanine:2-oxoglutarate aminotransferase (EC 2.6.1.2), encoded by lcl_NC_039358.1_prot_XP_026391928.1_1939 or lcl_NC_039363.1_prot_XP_026393471.1_3457 or lcl_NC_039367.1_prot_XP_026422391.1_2557.
- Pyruvate + 2 H+, proton + 2-Oxobutanoate → CO2, carbon dioxide + (S)-2-Aceto-2-hydroxybutanoate in the chloroplast. pyruvate:2-oxobutanoate acetaldehydetransferase (decarboxylating) (EC 2.2.1.6), encoded by LOC113276638 or LOC113281531.
- (S)-2-Aceto-2-hydroxybutanoate ⇌ (R)-3-Hydroxy-3-methyl-2-oxopentanoate in the chloroplast. (S)-2-Aceto-2-hydroxybutanoate:NADP+ oxidoreductase (isomerizing) (EC 1.1.1.86), encoded by LOC113297034 or LOC113302249 or lcl_NC_039364.1_prot_XP_026401210.1_1627 or lcl_NC_039365.1_prot_XP_026406922.1_3007.
- Nicotinamide adenine dinucleotide phosphate + (R)-2,3-Dihydroxy-3-methylpentanoate ⇌ Nicotinamide adenine dinucleotide phosphate - reduced + H+, proton + (R)-3-Hydroxy-3-methyl-2-oxopentanoate in the chloroplast. (R)-2,3-Dihydroxy-3-methylpentanoate:NADP+ oxidoreductase (isomerizing) (EC 1.1.1.86), encoded by LOC113297034 or LOC113302249 or lcl_NC_039364.1_prot_XP_026401210.1_1627 or lcl_NC_039365.1_prot_XP_026406922.1_3007.
- Oxalosuccinate ⇌ CO2, carbon dioxide + alpha-Ketoglutarate, 2-Oxoglutarate + 2 H+, proton in the chloroplast. oxalosuccinate carboxy-lyase (2-oxoglutarate-forming) (EC 1.1.1.42), encoded by LOC113300069 or LOC113318220 or lcl_NC_039364.1_prot_XP_026405005.1_6689 or lcl_NC_039364.1_prot_XP_026405006.1_6690 or lcl_NC_039367.1_prot_XP_026422142.1_2510.
- Nicotinamide adenine dinucleotide phosphate + Isocitrate ⇌ Nicotinamide adenine dinucleotide phosphate - reduced + CO2, carbon dioxide + alpha-Ketoglutarate, 2-Oxoglutarate in the chloroplast. Isocitrate:NADP+ oxidoreductase (decarboxylating) (EC 1.1.1.42), encoded by LOC113300069 or LOC113318220 or lcl_NC_039364.1_prot_XP_026405005.1_6689 or lcl_NC_039364.1_prot_XP_026405006.1_6690 or lcl_NC_039367.1_prot_XP_026422142.1_2510.
- alpha-Ketoglutarate, 2-Oxoglutarate + Aspartate ⇌ Glutamate + Oxaloacetate in the chloroplast. L-Aspartate:2-oxoglutarate aminotransferase (EC 2.6.1.1), encoded by LOC113282685 or LOC113355938 or lcl_NC_039360.1_prot_XP_026454710.1_1541 or lcl_NC_039360.1_prot_XP_026454711.1_1542 or lcl_NC_039362.1_prot_XP_026387514.1_3215 or lcl_NC_039362.1_prot_XP_026387515.1_3216.
- alpha-Ketoglutarate, 2-Oxoglutarate + Phenylalanine ⇌ Glutamate + Phenylpyruvate in the chloroplast. L-Phenylalanine:2-oxoglutarate aminotransferase (EC 2.6.1.1, 2.6.1.9), encoded by LOC113282685 or LOC113283205 or LOC113296976 or LOC113355938 or lcl_NC_039360.1_prot_XP_026454710.1_1541 or lcl_NC_039360.1_prot_XP_026454711.1_1542 or lcl_NC_039362.1_prot_XP_026387514.1_3215 or lcl_NC_039362.1_prot_XP_026387515.1_3216.
- alpha-Ketoglutarate, 2-Oxoglutarate + L-Leucine ⇌ Glutamate + 4-Methyl-2-oxopentanoate in the chloroplast. L-Leucine:2-oxoglutarate aminotransferase (EC 2.6.1.42), encoded by LOC113283407 or LOC113356601.
- alpha-Ketoglutarate, 2-Oxoglutarate + L-Valine ⇌ Glutamate + 3-Methyl-2-oxobutanoate in the chloroplast. L-Valine:2-oxoglutarate aminotransferase (EC 2.6.1.42), encoded by LOC113283407 or LOC113356601.
- alpha-Ketoglutarate, 2-Oxoglutarate + H+, proton + L-Isoleucine ⇌ Glutamate + (S)-3-Methyl-2-oxopentanoic acid in the chloroplast. L-Isoleucine:2-oxoglutarate aminotransferase (EC 2.6.1.42), encoded by LOC113283407 or LOC113356601.
- Glutamate + H+, proton + N-Acetylornithine → L-Ornithine + N-Acetyl-L-glutamate in the chloroplast. N2-Acetyl-L-ornithine:L-glutamate N-acetyltransferase (EC 2.3.1.35), encoded by LOC113314286.
- [FA0705] CoA 2:0 [Acetyl coenzyme A] + Glutamate + H+, proton ⇌ Coenzyme A + N-Acetyl-L-glutamate in the chloroplast. acetyl-CoA:L-glutamate N-acetyltransferase (EC 2.3.1.1), encoded by LOC113314286.
- alpha-Ketoglutarate, 2-Oxoglutarate + H+, proton + N-Acetylornithine ⇌ Glutamate + N-Acetyl-L-glutamate 5-semialdehyde in the chloroplast. N2-Acetyl-L-ornithine:2-oxoglutarate aminotransferase (EC 2.6.1.11), encoded by LOC113283107 or LOC113296864 or LOC113306843.
- Nicotinamide adenine dinucleotide + Coenzyme A + 3 H+, proton + (S)-3-Methyl-2-oxopentanoic acid ⇌ Nicotinamide adenine dinucleotide - reduced + CO2, carbon dioxide + (S)-2-Methylbutanoyl-CoA in the chloroplast. (S)-3-methyl-2-oxopentanoate:NAD+ 2-oxidoreductase (CoA-methylbutanoylating) (EC 1.2.1.25), encoded by rbcL_GeneID:26895709_ribulose. Evidence and GPR from Uniprot or BRENDA
- Nicotinamide adenine dinucleotide - reduced + CO2, carbon dioxide + 2 H+, proton + 2-Oxobutanoate ⇌ Nicotinamide adenine dinucleotide + D-erythro-3-Methylmalate in the chloroplast. (2R,3S)-3-methylmalate:NAD+ oxidoreductase (EC 1.1.1.85), encoded by LOC113275641 or LOC113278329 or LOC113290268 or lcl_NC_039358.1_prot_XP_026382984.1_265 or lcl_NC_039361.1_prot_XP_026380963.1_2168 or lcl_NC_039362.1_prot_XP_026382421.1_2067 or lcl_NC_039363.1_prot_XP_026395655.1_6331.
- H2O, water + [FA0705] CoA 2:0 [Acetyl coenzyme A] + 3-Methyl-2-oxobutanoate → Coenzyme A + H+, proton + alpha-Isopropylmalate in the chloroplast. acetyl-CoA:3-methyl-2-oxobutanoate C-acetyltransferase (thioester-hydrolysing, carboxymethyl-forming); (EC 2.3.3.13), encoded by LOC113284052 or LOC113316014 or lcl_NC_039358.1_prot_XP_026420036.1_6758 or lcl_NC_039362.1_prot_XP_026389234.1_5766.
- Nicotinamide adenine dinucleotide phosphate + 2 H+, proton + Isocitrate ⇌ Nicotinamide adenine dinucleotide phosphate - reduced + Oxalosuccinate in the chloroplast. Isocitrate:NADP+ oxidoreductase (EC 1.1.1.42), encoded by LOC113300069 or LOC113318220 or lcl_NC_039364.1_prot_XP_026405005.1_6689 or lcl_NC_039364.1_prot_XP_026405006.1_6690 or lcl_NC_039367.1_prot_XP_026422142.1_2510.
- 2 H+, proton + alpha-Isopropylmalate ⇌ H2O, water + 2-Isopropylmaleate in the chloroplast. 2-Isopropylmalate hydro-lyase (EC 4.2.1.33), encoded by At2g43090 and lcl_NC_039367.1_prot_XP_026422615.1_3049.
- H2O, water + [FA0705] CoA 2:0 [Acetyl coenzyme A] + Oxaloacetate → Coenzyme A + H+, proton + Citrate in the chloroplast. acetyl-CoA:oxaloacetate C-acetyltransferase (thioester-hydrolysing) (EC 2.3.3.1, 2.3.3.3, 2.3.3.5, 2.3.3.16), encoded by lcl_NC_039366.1_prot_XP_026413402.1_2971 or lcl_NC_039366.1_prot_XP_026413403.1_2972 or lcl_NC_039366.1_prot_XP_026413404.1_2973 or lcl_NC_039368.1_prot_XP_026425189.1_1867 or lcl_NC_039368.1_prot_XP_026425190.1_1868 or lcl_NC_039368.1_prot_XP_026425191.1_1869.
- 2 H+, proton + (2R,3S)-3-Isopropylmalate ⇌ H2O, water + 2-Isopropylmaleate in the chloroplast. 3-Isopropylmalate hydro-lyase (EC 4.2.1.33), encoded by At2g43090 and lcl_NC_039367.1_prot_XP_026422615.1_3049.
- Citrate ⇌ H2O, water + cis-Aconitate in the chloroplast. citrate hydro-lyase (cis-aconitate-forming) (EC 4.2.1.3), encoded by LOC113287928 or LOC113304963 or LOC113318393 or LOC113348578 or lcl_NC_039358.1_prot_XP_026396780.1_2706 or lcl_NC_039358.1_prot_XP_026409869.1_4852 or lcl_NC_039359.1_prot_XP_026448192.1_3561 or lcl_NC_039363.1_prot_XP_026392598.1_2278 or lcl_NC_039363.1_prot_XP_026393960.1_4131 or lcl_NC_039367.1_prot_XP_026422333.1_1301.
- Isocitrate ⇌ H2O, water + cis-Aconitate in the chloroplast. isocitrate hydro-lyase (cis-aconitate-forming) (EC 4.2.1.3), encoded by LOC113287928 or LOC113304963 or LOC113318393 or LOC113348578 or lcl_NC_039358.1_prot_XP_026396780.1_2706 or lcl_NC_039358.1_prot_XP_026409869.1_4852 or lcl_NC_039359.1_prot_XP_026448192.1_3561 or lcl_NC_039363.1_prot_XP_026392598.1_2278 or lcl_NC_039363.1_prot_XP_026393960.1_4131 or lcl_NC_039367.1_prot_XP_026422333.1_1301.
- (R)-2,3-dihydroxy-3-methylbutanoate ⇌ H2O, water + 3-Methyl-2-oxobutanoate in the chloroplast. (R)-2,3-Dihydroxy-3-methylbutanoate hydro-lyase (EC 4.2.1.9), encoded by LOC113283060 or LOC113296815 or lcl_NC_039362.1_prot_XP_026387996.1_3904 or lcl_NC_039364.1_prot_XP_026400949.1_1293.
- H2O, water + 2-Methylmaleate → D-erythro-3-Methylmalate in the chloroplast. 2-methylmaleate hydratase; (EC 4.2.1.35), encoded by lcl_NC_039367.1_prot_XP_026422615.1_3049. Evidence and GPR from Uniprot or BRENDA
- H2O, water + Pyruvate + [FA0705] CoA 2:0 [Acetyl coenzyme A] + H+, proton → Coenzyme A + (R)-2-Methylmalate in the chloroplast. rxn05109 (EC 2.3.3.21), encoded by unknown gene. Evidence and GPR from Uniprot or BRENDA
- (R)-2-Methylmalate → H2O, water + 2-Methylmaleate in the chloroplast. (R)-2-methylmalate hydro-lyase (2-methylmaleate-forming) (EC 4.2.1.35), encoded by lcl_NC_039367.1_prot_XP_026422615.1_3049. Evidence and GPR from Uniprot or BRENDA
- H2O, water + N-Acetylornithine → Acetate + L-Ornithine + H+, proton in the chloroplast. N2-acetyl-L-ornithine amidohydrolase (EC 3.5.1.14, 3.5.1.16), encoded by Potri.001G143200 or Potri.003G091100. Evidence and GPR from Uniprot or BRENDA
- Nicotinamide adenine dinucleotide + H+, proton + (2R,3S)-3-Isopropylmalate → Nicotinamide adenine dinucleotide - reduced + (2S)-2-Isopropyl-3-oxosuccinate in the chloroplast. (2R,3S)-3-isopropylmalate:NAD+ oxidoreductase (EC 1.1.1.85), encoded by LOC113275641 or LOC113278329 or LOC113290268 or lcl_NC_039362.1_prot_XP_026382421.1_2067.
- (2S)-2-Isopropyl-3-oxosuccinate → CO2, carbon dioxide + H+, proton + 4-Methyl-2-oxopentanoate in the chloroplast. 2-Oxo-4-methyl-3-carboxypentanoate decarboxylation (EC 1.1.1.85), encoded by LOC113275641 or LOC113278329 or LOC113290268 or lcl_NC_039362.1_prot_XP_026382421.1_2067.
- Nicotinamide adenine dinucleotide phosphate + (R)-2,3-dihydroxy-3-methylbutanoate ⇌ Nicotinamide adenine dinucleotide phosphate - reduced + H+, proton + 3-Hydroxy-3-methyl-2-oxobutanoic acid in the chloroplast. (R)-2,3-Dihydroxy-3-methylbutanoate:NADP+ oxidoreductase (isomerizing) (EC 1.1.1.86), encoded by LOC113297034 or LOC113302249 or lcl_NC_039364.1_prot_XP_026401210.1_1627 or lcl_NC_039365.1_prot_XP_026406922.1_3007.
- Nicotinamide adenine dinucleotide + Coenzyme A + 3 H+, proton + 2-Oxoadipate → Nicotinamide adenine dinucleotide - reduced + CO2, carbon dioxide + Glutaryl-CoA in the chloroplast. 2-oxoadipate dehydrogenase complex (EC 1.2.1.-), encoded by lcl_NC_039358.1_prot_XP_026399398.1_3305 or lcl_NC_039358.1_prot_XP_026403601.1_3930 or lcl_NC_039361.1_prot_XP_026377077.1_4086 or lcl_NC_039361.1_prot_XP_026381760.1_3411 or lcl_NC_039362.1_prot_XP_026385788.1_843 or lcl_NC_039363.1_prot_XP_026391814.1_1353 or lcl_NC_039363.1_prot_XP_026394736.1_5123. Imported from aragem model, gpr from Uniprot
- Nicotinamide adenine dinucleotide + Coenzyme A + 4-Methyl-2-oxopentanoate → Nicotinamide adenine dinucleotide - reduced + CO2, carbon dioxide + 3-Methylbutanoyl-CoA in the chloroplast. 4-methyl-2-oxopentanoate:NAD+ oxidoreductase (CoA-mehtylpropanoylating) (EC 1.2.1.25), encoded by Potri.T029700 or Potri.010G011300 or Potri.005G185400 or Potri.008G219650 or Potri.008G219700 or Potri.005G064000 or Potri.008G100800. Evidence and GPR from Uniprot or BRENDA
- Citrate ⇌ Isocitrate in the chloroplast. citrate hydroxymutase (EC 4.2.1.3), encoded by LOC113287928 or LOC113304963 or LOC113318393 or LOC113348578 or lcl_NC_039358.1_prot_XP_026396780.1_2706 or lcl_NC_039358.1_prot_XP_026409869.1_4852 or lcl_NC_039359.1_prot_XP_026448192.1_3561 or lcl_NC_039363.1_prot_XP_026392598.1_2278 or lcl_NC_039363.1_prot_XP_026393960.1_4131 or lcl_NC_039367.1_prot_XP_026422333.1_1301.
- (2R,3S)-3-Isopropylmalate ⇌ alpha-Isopropylmalate in the chloroplast. (2R,3S)-3-isopropylmalate hydro-lyase (2-isopropylmaleate-forming) (EC 4.2.1.33), encoded by At2g43090 and lcl_NC_039367.1_prot_XP_026422615.1_3049.
- Nicotinamide adenine dinucleotide + Coenzyme A + alpha-Ketoglutarate, 2-Oxoglutarate → Nicotinamide adenine dinucleotide - reduced + CO2, carbon dioxide + H+, proton + Succinyl-CoA in the chloroplast. 2-oxoglutarate:NAD+ 2-oxidoreductase (CoA-succinylating); (EC 1.2.1.105), encoded by lcl_NC_039360.1_prot_XP_026457473.1_5393 or lcl_NC_039360.1_prot_XP_026457474.1_5394. Evidence and GPR from Uniprot or BRENDA
- (R)-2,3-Dihydroxy-3-methylpentanoate → H2O, water + (S)-3-Methyl-2-oxopentanoic acid in the chloroplast. (R)-2,3-Dihydroxy-3-methylpentanoate hydro-lyase (EC 4.2.1.9), encoded by LOC113283060 or LOC113296815 or lcl_NC_039362.1_prot_XP_026387996.1_3904 or lcl_NC_039364.1_prot_XP_026400949.1_1293.
- Nicotinamide adenine dinucleotide + (2R,3S)-3-Isopropylmalate → Nicotinamide adenine dinucleotide - reduced + CO2, carbon dioxide + 4-Methyl-2-oxopentanoate in the chloroplast. (2R,3S)-3-isopropylmalate:NAD+ oxidoreductase (EC 1.1.1.85), encoded by LOC113275641 or LOC113278329 or LOC113290268 or lcl_NC_039362.1_prot_XP_026382421.1_2067.
- 2-(6'-Methylthio)hexylmalic acid → 3-(6'-Methylthio)hexylmalic acid in the chloroplast. 2-(3'-methylthio)hexylmalate hydroxymutase (EC 4.2.1.170), encoded by lcl_NC_039367.1_prot_XP_026422615.1_3049. Imported from aragem model, gpr from Uniprot
- 2-(4'-Methylthio)butylmalic acid → 3-(4'-Methylthio)butylmalic acid in the chloroplast. 2-(3'-methylthio)butylmalate hydroxymutase (EC 4.2.1.170), encoded by lcl_NC_039367.1_prot_XP_026422615.1_3049. Imported from aragem model, gpr from Uniprot
- 2-(7'-Methylthio)heptylmalic acid → 3-(7'-Methylthio)heptylmalic acid in the chloroplast. 2-(3'-methylthio)heptylmalate hydroxymutase (EC 4.2.1.170), encoded by lcl_NC_039367.1_prot_XP_026422615.1_3049. Imported from aragem model, gpr from Uniprot
- 2-(3'-Methylthio)propylmalic acid → 3-(3'-Methylthio)propylmalic acid in the chloroplast. 2-(3'-methylthio)propylmalate hydroxymutase (EC 4.2.1.170), encoded by lcl_NC_039367.1_prot_XP_026422615.1_3049. Imported from aragem model, gpr from Uniprot
- 2-(5'-Methylthio)pentylmalic acid → 3-(5'-Methylthio)pentylmalic acid in the chloroplast. 2-(3'-methylthio)pentylmalate hydroxymutase (EC 4.2.1.170), encoded by lcl_NC_039367.1_prot_XP_026422615.1_3049. Imported from aragem model, gpr from Uniprot
- 2-Oxo-8-methylthiooctanoic acid + L-Amino acid → 2-Oxo acid + Tetrahomomethionine in the chloroplast. tetrahomomethionine:2-oxo-acid aminotransferase (EC 2.6.1.-), encoded by lcl_NC_039359.1_prot_XP_026447767.1_2975 or lcl_NC_039359.1_prot_XP_026448793.1_4451 or lcl_NC_039360.1_prot_XP_026454710.1_1541 or lcl_NC_039360.1_prot_XP_026454711.1_1542 or lcl_NC_039362.1_prot_XP_026387514.1_3215 or lcl_NC_039362.1_prot_XP_026387515.1_3216 or lcl_NC_039364.1_prot_XP_026403516.1_4503 or lcl_NC_039365.1_prot_XP_026408792.1_5104. Imported from aragem model, gpr from Uniprot

Subsystem: 2-Oxocarboxylic acid metabolism